Pathway: Sulfur cycle - Tenacibaculum polynesiense
KEGG pathway tpoy01320
Organism: Tenacibaculum polynesiense (Prokaryotes > Bacteria > Bacteroidota > Tenacibaculum)
Projected from a reference pathway through KEGG orthologs, so not all of it need apply to this organism.
Only part of this genome's gene assignments is listed here.
Class: Pathway map

[Reactions]
* Sulfate => Adenylyl sulfate. ATP + Sulfate <=> Diphosphate + Adenylyl sulfate (R00529, EC 2.7.7.4). Catalysed by sulfate adenylyltransferase subunit 1: cysN (T19A14A_0925); sulfate adenylyltransferase subunit 2: cysD (T19A14A_0926).
